Pentose phosphate pathway - Synechocystis sp. PCC 6803 GT-S
KEGG pathway syy00030
Organism: Synechocystis sp. PCC 6803 GT-S (Prokaryotes > Bacteria > Cyanobacteriota > Synechocystis)
The steps and any description are KEGG's general ones. This genome's genes are matched to them by orthology.
Class: Metabolism > Carbohydrate metabolism

Pentose phosphate pathway (Pentose phosphate cycle) (module M00004, complete in this genome)
(1) beta-D-Glucose 6-phosphate => D-Glucono-1,5-lactone 6-phosphate. beta-D-Glucose 6-phosphate + NADP+ <=> D-Glucono-1,5-lactone 6-phosphate + NADPH + H+ (R02736, EC 1.1.1.363, 1.1.1.49). Catalysed by glucose-6-phosphate 1-dehydrogenase: zwf (SYNGTS_0877). Alternatively: beta-D-Glucose 6-phosphate + NAD+ <=> D-Glucono-1,5-lactone 6-phosphate + NADH + H+ (R10907, EC 1.1.1.363). Catalysed by glucose-6-phosphate 1-dehydrogenase: zwf.
(2) D-Glucono-1,5-lactone 6-phosphate => 6-Phospho-D-gluconate. D-Glucono-1,5-lactone 6-phosphate + H2O <=> 6-Phospho-D-gluconate (R02035, EC 3.1.1.31). Catalysed by 6-phosphogluconolactonase: pgl (SYNGTS_3022).
(3) 6-Phospho-D-gluconate => D-Ribulose 5-phosphate. 6-Phospho-D-gluconate + NADP+ <=> D-Ribulose 5-phosphate + CO2 + NADPH + H+ (R01528, EC 1.1.1.44). Catalysed by 6-phosphogluconate dehydrogenase: gnd (SYNGTS_2141). Alternatively: 6-Phospho-D-gluconate + NAD+ <=> D-Ribulose 5-phosphate + CO2 + NADH + H+ (R10221, EC 1.1.1.343). Catalysed by 6-phosphogluconate dehydrogenase: gnd.
(4) D-Ribulose 5-phosphate <=> D-Xylulose 5-phosphate (R01529, EC 5.1.3.1). Catalysed by ribulose-phosphate 3-epimerase: cfxE (SYNGTS_1562).
(5) From the product of step 3: D-Ribulose 5-phosphate <=> D-Ribose 5-phosphate. D-Ribose 5-phosphate <=> D-Ribulose 5-phosphate (R01056, EC 5.3.1.6). Catalysed by ribose 5-phosphate isomerase A: rpiA (SYNGTS_2450); ribose 5-phosphate isomerase B: rpiB (SYNGTS_1753).
(6) D-Ribose 5-phosphate + D-Xylulose 5-phosphate <=> Sedoheptulose 7-phosphate + D-Glyceraldehyde 3-phosphate. Sedoheptulose 7-phosphate + D-Glyceraldehyde 3-phosphate <=> D-Ribose 5-phosphate + D-Xylulose 5-phosphate (R01641, EC 2.2.1.1). Catalysed by transketolase: tktA (SYNGTS_0736).
(7) Sedoheptulose 7-phosphate + D-Glyceraldehyde 3-phosphate <=> D-Erythrose 4-phosphate + D-Fructose 6-phosphate (R08575, EC 2.2.1.2). Catalysed by transaldolase: talB (SYNGTS_0236).
(8) D-Erythrose 4-phosphate + D-Xylulose 5-phosphate <=> D-Fructose 6-phosphate + D-Glyceraldehyde 3-phosphate. D-Fructose 6-phosphate + D-Glyceraldehyde 3-phosphate <=> D-Erythrose 4-phosphate + D-Xylulose 5-phosphate (R01067, EC 2.2.1.1). Catalysed by transketolase: tktA.
(9) D-Fructose 6-phosphate <=> alpha-D-Glucose 6-phosphate. alpha-D-Glucose 6-phosphate <=> D-Fructose 6-phosphate (R13199, EC 5.3.1.9). Catalysed by glucose-6-phosphate isomerase: pgi (SYNGTS_1593).
(10) alpha-D-Glucose 6-phosphate <=> beta-D-Glucose 6-phosphate (R02739, EC 5.3.1.9). Catalysed by glucose-6-phosphate isomerase: pgi.

Formaldehyde assimilation, ribulose monophosphate pathway (module M00345, partly present)
(1) D-Ribulose 5-phosphate + Formaldehyde <=> D-arabino-Hex-3-ulose 6-phosphate. Reaction R05338. No gene is listed for this step.
(2) D-arabino-Hex-3-ulose 6-phosphate <=> D-Fructose 6-phosphate. Reaction R05339. No gene is listed for this step.
(3) D-Fructose 6-phosphate => D-Fructose 1,6-bisphosphate. ATP + D-Fructose 6-phosphate <=> ADP + D-Fructose 1,6-bisphosphate (R00756, EC 2.7.1.11). Catalysed by ATP-dependent phosphofructokinase / diphosphate-dependent phosphofructokinase: pfkA (SYNGTS_0269), pfkA (SYNGTS_2807).
(4) D-Fructose 1,6-bisphosphate <=> D-Glyceraldehyde 3-phosphate. D-Fructose 1,6-bisphosphate <=> Glycerone phosphate + D-Glyceraldehyde 3-phosphate (R01068, EC 4.1.2.13). Catalysed by fructose-bisphosphate aldolase, class I: fda (SYNGTS_1829); fructose-bisphosphate aldolase, class II: fbaA (SYNGTS_2219).

Further reactions
* 2-Dehydro-3-deoxy-6-phospho-D-gluconate <=> D-Glyceraldehyde 3-phosphate + Pyruvate (R05605, EC 4.1.2.14). Catalysed by 2-dehydro-3-deoxyphosphogluconate aldolase / (4S)-4-hydroxy-2-oxoglutarate aldolase: eda (SYNGTS_2670).
* D-Ribose 5-phosphate <=> 5-Phospho-alpha-D-ribose 1-diphosphate. ATP + D-Ribose 5-phosphate <=> AMP + 5-Phospho-alpha-D-ribose 1-diphosphate (R01049, EC 2.7.6.1). Catalysed by ribose-phosphate pyrophosphokinase: prsA (SYNGTS_2642).
* D-Xylulose 5-phosphate => D-Glyceraldehyde 3-phosphate. D-Xylulose 5-phosphate + Orthophosphate <=> Acetyl phosphate + D-Glyceraldehyde 3-phosphate + H2O (R01621, EC 4.1.2.9). Catalysed by xylulose-5-phosphate/fructose-6-phosphate phosphoketolase: slr0453 (SYNGTS_3102).
* D-Fructose 6-phosphate <=> D-Fructose 1,6-bisphosphate. Diphosphate + D-Fructose 6-phosphate <=> Orthophosphate + D-Fructose 1,6-bisphosphate (R00764, EC 2.7.1.90). Catalysed by ATP-dependent phosphofructokinase / diphosphate-dependent phosphofructokinase: pfkA.
* D-Fructose 1,6-bisphosphate => D-Fructose 6-phosphate. D-Fructose 1,6-bisphosphate + H2O <=> D-Fructose 6-phosphate + Orthophosphate (R00762, EC 3.1.3.11). Catalysed by fructose-1,6-bisphosphatase I: fbp (SYNGTS_1844); fructose-1,6-bisphosphatase II / sedoheptulose-1,7-bisphosphatase: glpX (SYNGTS_1412).
* alpha-D-Glucose 6-phosphate <=> beta-D-Fructose 6-phosphate (R02740, EC 5.3.1.9). Catalysed by glucose-6-phosphate isomerase: pgi.
* alpha-D-Ribose 1-phosphate <=> D-Ribose 5-phosphate (R01057, EC 5.4.2.2). Catalysed by phosphoglucomutase: pgm (SYNGTS_3053).
* beta-D-Glucose <=> D-Glucono-1,5-lactone. beta-D-Glucose + NAD+ <=> D-Glucono-1,5-lactone + NADH + H+ (R01520, EC 1.1.1.47). Catalysed by glucose 1-dehydrogenase: gdh (SYNGTS_1154).
* beta-D-Glucose <=> D-Glucono-1,5-lactone. beta-D-Glucose + NADP+ <=> D-Glucono-1,5-lactone + NADPH + H+ (R01521, EC 1.1.1.47). Catalysed by glucose 1-dehydrogenase: gdh.
* 2-Deoxy-D-ribose 5-phosphate <=> D-Glyceraldehyde 3-phosphate. 2-Deoxy-D-ribose 5-phosphate <=> D-Glyceraldehyde 3-phosphate + Acetaldehyde (R01066, EC 4.1.2.4). Catalysed by deoxyribose-phosphate aldolase: deoC (SYNGTS_1087).

Modules complete in this genome
* Pentose phosphate pathway (Pentose phosphate cycle) (M00004)
* PRPP biosynthesis, ribose-5P => PRPP (M00005)
* Pentose phosphate pathway, oxidative phase, glucose-6P => ribulose-5P (M00006)
* Pentose phosphate pathway, non-oxidative phase, fructose-6P => ribose-5P (M00007)
